AGORA2 Bifidobacterium longum subsp longum 1 6B: Inositol phosphate metabolism
Organism: Bifidobacterium longum subsp longum 1 6B
8 reactions and 5 genes.

1. 1-alpha-D-Galactosyl-myo-inositol galactohydrolase (AGMIGH)
   Galactinol + Water <=> D-Galactose + myo-inositol  (cytosol)
   Genes: WP_007055166.1

2. ATP:1D-Myo-Inositol-1, 3, 4-Trisphosphate 5-Phosphotransferase (HMR_6566), EC 2.7.1.159
   ATP + 1D-myo-inositol 1,3,4-trisphosphate(6-) => ADP + proton + 1D-myo-inositol 1,3,4,5-tetrakisphosphate(8-)  (cytosol)
   Genes: HMPREF1313_RS08745

3. Inositol-1, 3, 4-Trisphosphate 6-Kinase (MI134PK), EC 2.7.1.134
   ATP + 1D-myo-inositol 1,3,4-trisphosphate(6-) => ADP + proton + myo-inositol 1,3,4,6-tetrakisphosphate(8-)  (cytosol)
   Genes: HMPREF1313_RS08745

4. Myo-Inositol 1-Phosphatase (MI1PP), EC 3.1.3.25
   Water + 1D-myo-inositol 1-phosphate(2-) => myo-inositol + hydrogenphosphate  (cytosol)
   Genes: HMPREF1313_RS06410

5. Myo-Inositol 3-Phosphatase (MI3PP), EC 3.1.3.25
   Water + 1D-myo-inositol 3-phosphate(2-) => myo-inositol + hydrogenphosphate  (cytosol)
   Genes: HMPREF1313_RS06410

6. Myo-Inositol 4-Phosphatase (MI4PP), EC 3.1.3.25
   Water + 1D-myo-inositol 4-phosphate(2-) => myo-inositol + hydrogenphosphate  (cytosol)
   Genes: HMPREF1313_RS06410

7. myo-Inositol-hexakisphosphate 6-phosphohydrolase (MINOHPPH)
   Water + myo-inositol hexakisphosphate(12-) <=> myo-inositol 1,3,4,5,6-pentakisphosphate(10-) + hydrogenphosphate  (cytosol)
   Genes: HMPREF1313_RS06390

8. ATP:1-phosphatidyl-1D-myo-inositol-4-phosphate 5-phosphotransferase (PMIPPT)
   ATP + 1-phosphatidyl-1D-myo-inositol 4-phosphate(3-) <=> ADP + proton + phosphatidylinositol 4,5-bisphosphate  (cytosol)
   Genes: WP_007052140.1